A KEGG organism pathway
Organism: Zalophus californianus (California sea lion) (Eukaryotes > Animals > Mammals > Carnivora) (part 14 of 15)
The steps and any description are KEGG's general ones. This genome's genes are matched to them by orthology.

Further reactions
- 1-(1-Alkenyl)-sn-glycero-3-phosphoethanolamine <=> O-1-Alk-1-enyl-2-acyl-sn-glycero-3-phosphoethanolamine. Acyl-CoA + 1-(1-Alkenyl)-sn-glycero-3-phosphoethanolamine <=> CoA + O-1-Alk-1-enyl-2-acyl-sn-glycero-3-phosphoethanolamine (R04413, EC 2.3.1.121). Catalysed by lysophospholipid acyltransferase: LPCAT4, 118357244.
- O-1-Alk-1-enyl-2-acyl-sn-glycero-3-phosphoethanolamine <=> 1-Alkyl-2-acylglycerophosphoethanolamine. 1-Alkyl-2-acylglycerophosphoethanolamine + 2 Ferrocytochrome b5 + Oxygen + 2 H+ <=> O-1-Alk-1-enyl-2-acyl-sn-glycero-3-phosphoethanolamine + 2 Ferricytochrome b5 + 2 H2O (R04571, EC 1.14.19.77). Catalysed by plasmanylethanolamine desaturase: 113937342.
- O-1-Alk-1-enyl-2-acyl-sn-glycero-3-phosphoethanolamine <=> 1-Alkenyl-2-acylglycerol. O-1-Alk-1-enyl-2-acyl-sn-glycero-3-phosphoethanolamine + CMP <=> 1-Alkenyl-2-acylglycerol + CDP-ethanolamine (R07384, EC 2.7.8.1). Catalysed by ethanolaminephosphotransferase: SELENOI; choline/ethanolamine phosphotransferase: CEPT1.
- O-1-Alk-1-enyl-2-acyl-sn-glycero-3-phosphoethanolamine <=> 2-Acyl-1-(1-alkenyl)-sn-glycero-3-phosphate. O-1-Alk-1-enyl-2-acyl-sn-glycero-3-phosphoethanolamine + H2O <=> 2-Acyl-1-(1-alkenyl)-sn-glycero-3-phosphate + Ethanolamine (R07385, EC 3.1.4.4). Catalysed by phospholipase D1/2: PLD2, PLD1; phospholipase D3/4: PLD4, PLD3.
- Phosphatidylinositol-3,4,5-trisphosphate <=> 1-Phosphatidyl-D-myo-inositol 4,5-bisphosphate. Phosphatidylinositol-3,4,5-trisphosphate + H2O <=> 1-Phosphatidyl-D-myo-inositol 4,5-bisphosphate + Orthophosphate (R04513, EC 3.1.3.67). Catalysed by phosphatidylinositol-3,4,5-trisphosphate 3-phosphatase and dual-specificity protein phosphatase PTEN: PTEN.
- Phosphatidylinositol-3,4,5-trisphosphate <=> 1-Phosphatidyl-D-myo-inositol 4,5-bisphosphate. ATP + 1-Phosphatidyl-D-myo-inositol 4,5-bisphosphate <=> ADP + Phosphatidylinositol-3,4,5-trisphosphate (R04545, EC 2.7.1.153). Catalysed by phosphatidylinositol-4,5-bisphosphate 3-kinase catalytic subunit alpha/beta/delta: PIK3CB (113917022), PIK3CA (113918898), PIK3CD (113924761); phosphatidylinositol-4,5-bisphosphate 3-kinase catalytic subunit gamma: PIK3CG (113911491).
- D-Galactosyl-N-acetyl-D-galactosaminyl-(N-acetylneuraminyl)-D-galactosyl-D-glucosylceramide <=> N-Acetyl-D-galactosaminyl-(N-acetylneuraminyl)-D-galactosyl-D-glucosylceramide. D-Galactosyl-N-acetyl-D-galactosaminyl-(N-acetylneuraminyl)-D-galactosyl-D-glucosylceramide + H2O <=> N-Acetyl-D-galactosaminyl-(N-acetylneuraminyl)-D-galactosyl-D-glucosylceramide + D-Galactose (R04633, EC 3.2.1.23). Catalysed by beta-galactosidase: GLB1.
- N-Acetyl-D-galactosaminyl-(N-acetylneuraminyl)-D-galactosyl-D-glucosylceramide <=> GM3. N-Acetyl-D-galactosaminyl-(N-acetylneuraminyl)-D-galactosyl-D-glucosylceramide + H2O <=> GM3 + N-Acetyl-D-galactosamine (R04586, EC 3.2.1.52). Catalysed by hexosaminidase: HEXA, HEXB.
- GM3 <=> Lactosylceramide. Lactosylceramide + N-Acetylneuraminate <=> GM3 + H2O (R03491, EC 3.2.1.18). Catalysed by sialidase-1: NEU1; sialidase-2/3/4: NEU3, NEU4, NEU2.
- 17alpha,21-Dihydroxy-5beta-pregnane-3,11,20-trione <=> Cortisone. 17alpha,21-Dihydroxy-5beta-pregnane-3,11,20-trione + NADP+ <=> Cortisone + NADPH + H+ (R02893, EC 1.3.1.3). Catalysed by 3-oxo-5-beta-steroid 4-dehydrogenase: AKR1D1.
- Dihydrocortisol <=> Cortisol. Dihydrocortisol + NADP+ <=> Cortisol + NADPH + H+ (R02841, EC 1.3.1.3). Catalysed by 3-oxo-5-beta-steroid 4-dehydrogenase: AKR1D1.
- 21-Deoxycortisol <=> 11beta-Hydroxyprogesterone. 21-Deoxycortisol + [Oxidized NADPH---hemoprotein reductase] + H2O <=> 11beta-Hydroxyprogesterone + [Reduced NADPH---hemoprotein reductase] + Oxygen (R04852, EC 1.14.14.19). Catalysed by steroid 17alpha-monooxygenase / 17alpha-hydroxyprogesterone deacetylase: 113923407.
- 5-Hydroxyindoleacetaldehyde <=> 5-Hydroxyindoleacetate. 5-Hydroxyindoleacetaldehyde + NAD+ + H2O <=> 5-Hydroxyindoleacetate + H+ + NADH (R04903, EC 1.2.1.3). Catalysed by aldehyde dehydrogenase (NAD+): ALDH2, 113917624, 113922238, ALDH1B1, ALDH16A1, ALDH3A2, 118356251, 118356790, 118357261; aldehyde dehydrogenase family 9 member A1: ALDH9A1; aldehyde dehydrogenase family 7 member A1: ALDH7A1.
- 5-Hydroxyindoleacetaldehyde <=> 5-Hydroxyindoleacetate. 5-Hydroxyindoleacetaldehyde + Oxygen + H2O <=> 5-Hydroxyindoleacetate + Hydrogen peroxide (R04904, EC 1.2.3.1). Catalysed by aldehyde oxidase: AOX1, 113919964, 113920864.
- 5-Hydroxykynurenamine <=> 4,6-Dihydroxyquinoline. 5-Hydroxykynurenamine + H2O + Oxygen <=> 4,6-Dihydroxyquinoline + Ammonia + Hydrogen peroxide + H2O (R04908, EC 1.4.3.4). Catalysed by monoamine oxidase: 113930699, MAOB.
- 5-Hydroxykynurenamine <=> 5-Hydroxykynurenine. 5-Hydroxykynurenamine + CO2 <=> 5-Hydroxykynurenine (R04909, EC 4.1.1.28). Catalysed by aromatic-L-amino-acid/L-tryptophan decarboxylase: DDC.
- Se-Methyl-L-selenocysteine <=> Methaneselenol. Se-Methyl-L-selenocysteine + H2O <=> Pyruvate + Ammonia + Methaneselenol (R09366, EC 4.4.1.1, 4.4.1.13). Catalysed by kynurenine---oxoglutarate transaminase / cysteine-S-conjugate beta-lyase / glutamine---phenylpyruvate transaminase: KYAT1, KYAT3; cystathionine gamma-lyase: CTH.
- L-Selenocystathionine <=> Selenohomocysteine. L-Selenocystathionine + H2O <=> Selenohomocysteine + Ammonia + Pyruvate (R04941, EC 4.4.1.13). Catalysed by kynurenine---oxoglutarate transaminase / cysteine-S-conjugate beta-lyase / glutamine---phenylpyruvate transaminase: KYAT1, KYAT3.
- Selenohomocysteine <=> L-Selenomethionine. Selenohomocysteine + 5-Methyltetrahydropteroyltri-L-glutamate <=> L-Selenomethionine + Tetrahydropteroyltri-L-glutamate (R09365, EC 2.1.1.13). Catalysed by 5-methyltetrahydrofolate--homocysteine methyltransferase: MTR.
- L-Selenomethionine <=> Methaneselenol. L-Selenomethionine + H2O <=> Methaneselenol + Ammonia + 2-Oxobutanoate (R04770, EC 4.4.1.1). Catalysed by cystathionine gamma-lyase: CTH.
- L-Selenomethionine <=> Selenomethionyl-tRNA(Met). ATP + L-Selenomethionine + tRNA(Met) <=> AMP + Diphosphate + Selenomethionyl-tRNA(Met) (R04773, EC 6.1.1.10). Catalysed by methionyl-tRNA synthetase: MARS2 (113919455), MARS1 (113922090).
- D-Urobilinogen <=> Bilirubin beta-diglucuronide. Bilirubin beta-diglucuronide + 2 H2O + 3 Reduced acceptor <=> D-Urobilinogen + 2 D-Glucuronate + 3 Acceptor (R04979, EC 3.2.1.31). Catalysed by beta-glucuronidase: GUSB.
- GA1 <=> GA2. GA1 + H2O <=> GA2 + D-Galactose (R05112, EC 3.2.1.23). Catalysed by beta-galactosidase: GLB1.
- GA2 <=> Lactosylceramide. GA2 + H2O <=> Lactosylceramide + N-Acetyl-D-galactosamine (R03492, EC 3.2.1.52). Catalysed by hexosaminidase: HEXA, HEXB.
- trans-3-Chloroacrylic acid <=> trans-3-Chloroallyl aldehyde. trans-3-Chloroallyl aldehyde + H2O <=> trans-3-Chloroacrylic acid + 2 H+ (R05237, EC 1.2.1.3). Catalysed by aldehyde dehydrogenase (NAD+): ALDH2, 113917624, 113922238, ALDH1B1, ALDH16A1, ALDH3A2, 118356251, 118356790, 118357261.
- trans-3-Chloroallyl aldehyde <=> trans-3-Chloro-2-propene-1-ol. trans-3-Chloro-2-propene-1-ol + NAD+ <=> trans-3-Chloroallyl aldehyde + NADH + H+ (R05233, EC 1.1.1.1). Catalysed by S-(hydroxymethyl)glutathione dehydrogenase / alcohol dehydrogenase: ADH5.
- cis-3-Chloroacrylic acid <=> cis-3-Chloroallyl aldehyde. cis-3-Chloroallyl aldehyde + H2O <=> cis-3-Chloroacrylic acid + 2 H+ (R05238, EC 1.2.1.3). Catalysed by aldehyde dehydrogenase (NAD+): ALDH2, 113917624, 113922238, ALDH1B1, ALDH16A1, ALDH3A2, 118356251, 118356790, 118357261.
- cis-3-Chloroallyl aldehyde <=> cis-3-Chloro-2-propene-1-ol. cis-3-Chloro-2-propene-1-ol + NAD+ <=> cis-3-Chloroallyl aldehyde + NADH + H+ (R05234, EC 1.1.1.1). Catalysed by S-(hydroxymethyl)glutathione dehydrogenase / alcohol dehydrogenase: ADH5.
- Chloroacetic acid <=> Chloroacetaldehyde. Chloroacetaldehyde + NAD+ + H2O <=> Chloroacetic acid + NADH + H+ (R05286, EC 1.2.1.3). Catalysed by aldehyde dehydrogenase (NAD+): ALDH2, 113917624, 113922238, ALDH1B1, ALDH16A1, ALDH3A2, 118356251, 118356790, 118357261.
- cis-2-Chloro-4-carboxymethylenebut-2-en-1,4-olide <=> 2-Chloromaleylacetate. cis-2-Chloro-4-carboxymethylenebut-2-en-1,4-olide + H2O <=> 2-Chloromaleylacetate (R05511, EC 3.1.1.45). Catalysed by carboxymethylenebutenolidase: CMBL.
- Reduced riboflavin <=> Riboflavin. Reduced riboflavin + NADP+ <=> Riboflavin + NADPH + H+ (R05707, EC 1.5.1.30). Catalysed by biliverdin reductase / flavin reductase: BLVRB.
- 1-Phosphatidyl-1D-myo-inositol 3,5-bisphosphate <=> 1-Phosphatidyl-1D-myo-inositol 3-phosphate. ATP + 1-Phosphatidyl-1D-myo-inositol 3-phosphate <=> ADP + 1-Phosphatidyl-1D-myo-inositol 3,5-bisphosphate (R05802, EC 2.7.1.150). Catalysed by 1-phosphatidylinositol-3-phosphate 5-kinase: PIKFYVE (113919854).
- Sialyl-Tn antigen <=> Tn antigen. CMP-N-acetylneuraminate + Tn antigen <=> CMP + Sialyl-Tn antigen (R05911, EC 2.4.3.3). Catalysed by alpha-N-acetylgalactosaminide alpha-2,6-sialyltransferase (sialyltransferase 7A): ST6GALNAC1.
- GT1aalpha <=> GD1a. CMP-N-acetylneuraminate + GD1a <=> CMP + GT1aalpha (R05945). Catalysed by N-acetylgalactosaminide alpha-2,6-sialyltransferase (sialyltransferase 7F): ST6GALNAC6 (113934673).
- GQ1balpha <=> GT1b. CMP-N-acetylneuraminate + GT1b <=> CMP + GQ1balpha (R05951). Catalysed by N-acetylgalactosaminide alpha-2,6-sialyltransferase (sialyltransferase 7F): ST6GALNAC6.
- GD1a <=> GM1b. CMP-N-acetylneuraminate + GM1b <=> CMP + GD1a (R05959, EC 2.4.3.7). Catalysed by N-acetylgalactosaminide alpha-2,6-sialyltransferase (sialyltransferase 7C): ST6GALNAC3; N-acetylgalactosaminide alpha-2,6-sialyltransferase (sialyltransferase 7D): ST6GALNAC4; N-acetylgalactosaminide alpha-2,6-sialyltransferase (sialyltransferase 7E): ST6GALNAC5 (113914069); N-acetylgalactosaminide alpha-2,6-sialyltransferase (sialyltransferase 7F): ST6GALNAC6.
- Forssman antigen <=> Globoside. UDP-N-acetyl-D-galactosamine + Globoside <=> UDP + Forssman antigen (R05965, EC 2.4.1.88). Catalysed by globoside alpha-N-acetylgalactosaminyltransferase: GBGT1.
- Forssman antigen <=> Globoside. H2O + Forssman antigen <=> N-Acetyl-D-galactosamine + Globoside (R05966, EC 3.2.1.49). Catalysed by alpha-N-acetylgalactosaminidase: NAGA (113922578).
- Globo-H <=> Galactosylgloboside. GDP-L-fucose + Galactosylgloboside <=> GDP + Globo-H (R05968, EC 2.4.1.69). Catalysed by galactoside 2-L-fucosyltransferase 1/2: FUT2, 113936331, FUT1.
- Sialyl-3-paragloboside <=> IV3NeuAc,III3Fuc-nLc4Cer. GDP-L-fucose + Sialyl-3-paragloboside <=> GDP + IV3NeuAc,III3Fuc-nLc4Cer (R06075, EC 2.4.1.65, 2.4.1.-). Catalysed by galactoside 3(4)-fucosyltransferase 3: 113916121; galactoside alpha-1,3-fucosyltransferase 4: FUT4; galactoside alpha-1,3-fucosyltransferase 7: FUT7 (113934616).
- Fuc-Lc4Cer <=> Lc4Cer. GDP-L-fucose + Lc4Cer <=> GDP + Fuc-Lc4Cer (R06155, EC 2.4.1.65). Catalysed by galactoside 3(4)-fucosyltransferase 3: 113916121.
- Type IA glycolipid <=> ALeb glycolipid. GDP-L-fucose + Type IA glycolipid <=> GDP + ALeb glycolipid (R06162, EC 2.4.1.65). Catalysed by galactoside 3(4)-fucosyltransferase 3: 113916121.
- Type IA glycolipid <=> IV2Fuc-Lc4Cer. UDP-N-acetyl-D-galactosamine + IV2Fuc-Lc4Cer <=> UDP + Type IA glycolipid (R06167, EC 2.4.1.40). Catalysed by histo-blood group ABO system transferase: 113908490, ABO, 113933904, 113939818, 118356212, 118356899, 118357368.
- L-Allothreonine <=> Glycine. L-Allothreonine <=> Glycine + Acetaldehyde (R06171, EC 4.1.2.48). Catalysed by threonine aldolase: 113938955.
- Type II A antigen <=> IV2Fuc-nLc4Cer. UDP-N-acetyl-D-galactosamine + IV2Fuc-nLc4Cer <=> UDP + Type II A antigen (R06187, EC 2.4.1.40). Catalysed by histo-blood group ABO system transferase: 113908490, ABO, 113933904, 113939818, 118356212, 118356899, 118357368.
- Gal-TypeIIA glycolipid <=> Type IIIH glycolipid. GDP-L-fucose + Gal-TypeIIA glycolipid <=> GDP + Type IIIH glycolipid (R06031, EC 2.4.1.69). Catalysed by galactoside 2-L-fucosyltransferase 1/2: FUT2, 113936331, FUT1.
- Type IIIH glycolipid <=> Type IIIA glycolipid. UDP-N-acetyl-D-galactosamine + Type IIIH glycolipid <=> UDP + Type IIIA glycolipid (R06197, EC 2.4.1.40). Catalysed by histo-blood group ABO system transferase: 113908490, ABO, 113933904, 113939818, 118356212, 118356899, 118357368.
- 20-HETE <=> Arachidonate. Arachidonate + [Reduced NADPH---hemoprotein reductase] + Oxygen <=> 20-HETE + [Oxidized NADPH---hemoprotein reductase] + H2O (R07041, EC 1.14.14.80). Catalysed by long-chain fatty acid omega-monooxygenase: 113924381; long-chain fatty acid omega-monooxygenase: 113926815, 113926818; phylloquinone omega-hydroxylase / docosahexaenoic acid omega-hydroxylase / leukotriene-B4 20-monooxygenase: 113917975.
- 11H-14,15-EETA <=> 15(S)-HPETE. 15(S)-HPETE <=> 11H-14,15-EETA (R07043, EC 1.14.14.1). Catalysed by cytochrome P450 family 2 subfamily C: 113919561, 113923367, 113923499; cytochrome P450 family 2 subfamily J: 113926705.
- 15(S)-HPETE <=> Arachidonate. Arachidonate + Oxygen <=> 15(S)-HPETE (R01593, EC 1.13.11.33). Catalysed by arachidonate 15-lipoxygenase: 113908304; arachidonate 15-lipoxygenase (second type) / 8-lipoxygenase (S-type): ALOX15B.
- 15(S)-HPETE <=> (15S)-15-Hydroxy-5,8,11-cis-13-trans-eicosatetraenoate. 2 Glutathione + 15(S)-HPETE <=> Glutathione disulfide + (15S)-15-Hydroxy-5,8,11-cis-13-trans-eicosatetraenoate + H2O (R07035, EC 1.11.1.12). Catalysed by phospholipid-hydroperoxide glutathione peroxidase: GPX4.
- 15(S)-HPETE <=> 15H-11,12-EETA (R07042, EC 1.14.14.1). Catalysed by cytochrome P450 family 2 subfamily C: 113919561, 113923367, 113923499; cytochrome P450 family 2 subfamily J: 113926705.
- 15H-11,12-EETA <=> 11,12,15-THETA. 15H-11,12-EETA + H2O <=> 11,12,15-THETA (R07044, EC 1.14.14.1). Catalysed by cytochrome P450 family 2 subfamily J: 113926705.
- 11H-14,15-EETA <=> 11,14,15-THETA. 11H-14,15-EETA + H2O <=> 11,14,15-THETA (R07045, EC 1.14.14.1). Catalysed by cytochrome P450 family 2 subfamily J: 113926705.
- 19(S)-HETE <=> Arachidonate. Arachidonate + [Reduced NADPH---hemoprotein reductase] + Oxygen <=> 19(S)-HETE + [Oxidized NADPH---hemoprotein reductase] + H2O (R07046, EC 1.14.14.1, 1.14.14.80, 1.14.14.-). Catalysed by cytochrome P450 family 2 subfamily E1: 113923429; cytochrome P450 family 2 subfamily J: 113926705; long-chain fatty acid omega-monooxygenase: 113924381; long-chain fatty acid omega-monooxygenase: 113926815, 113926818.
- 9(10)-EpOME <=> Linoleate. Linoleate + Oxygen + NADPH + H+ <=> 9(10)-EpOME + NADP+ + H2O (R07055, EC 1.14.14.1, 1.14.14.-). Catalysed by cytochrome P450 family 1 subfamily A2: 113910367; cytochrome P450 family 2 subfamily C: 113919561, 113923367, 113923499; cytochrome P450 family 2 subfamily E1: 113923429; cytochrome P450 family 2 subfamily J: 113926705; cytochrome P450 family 3 subfamily A: 113932025, 113932071, 118355995, 118355996.
- 12(13)-EpOME <=> Linoleate. Linoleate + Oxygen + NADPH + H+ <=> 12(13)-EpOME + NADP+ + H2O (R07056, EC 1.14.14.1, 1.14.14.-). Catalysed by cytochrome P450 family 1 subfamily A2: 113910367; cytochrome P450 family 2 subfamily C: 113919561, 113923367, 113923499; cytochrome P450 family 2 subfamily E1: 113923429; cytochrome P450 family 2 subfamily J: 113926705; cytochrome P450 family 3 subfamily A: 113932025, 113932071, 118355995, 118355996.
- 1-(1-Alkenyl)-sn-glycero-3-phosphoethanolamine <=> O-1-Alk-1-enyl-2-acyl-sn-glycero-3-phosphoethanolamine. O-1-Alk-1-enyl-2-acyl-sn-glycero-3-phosphoethanolamine + H2O <=> 1-(1-Alkenyl)-sn-glycero-3-phosphoethanolamine + Carboxylate (R07379, EC 3.1.1.4). Catalysed by secretory phospholipase A2: PLA2G1B, PLA2G3, 113915369, PLA2G12B, PLA2G12A, PLA2G2C, 113933017, PLA2G2F, PLA2G2D, PLA2G5; phospholipase B1, membrane-associated: PLB1; cytosolic phospholipase A2: PLA2G4D, PLA2G4F, PLA2G4E, PLA2G4A; calcium-independent phospholipase A2: PLA2G6; HRAS-like suppressor 3: 113913759, PLAAT3.
- 1-(1-Alkenyl)-sn-glycero-3-phosphoethanolamine <=> 1-(1-Alkenyl)-sn-glycerol. 1-(1-Alkenyl)-sn-glycero-3-phosphoethanolamine + H2O <=> 1-(1-Alkenyl)-sn-glycerol + Ethanolamine phosphate (R07380, EC 3.1.4.-). Catalysed by ectonucleotide pyrophosphatase/phosphodiesterase family member 6: ENPP6 (113925321).
- 1-(1-Alkenyl)-sn-glycero-3-phosphoethanolamine <=> 1-(1-Alkenyl)-sn-glycero-3-phosphate. 1-(1-Alkenyl)-sn-glycero-3-phosphoethanolamine + H2O <=> 1-(1-Alkenyl)-sn-glycero-3-phosphate + Ethanolamine (R07388, EC 3.1.4.39). Catalysed by ectonucleotide pyrophosphatase/phosphodiesterase family member 2: ENPP2 (113908626); lysophospholipase D: 113917958, GDPD3 (113933256), GDPD1 (113939643).
- (R)-Lipoate <=> Lipoyl-AMP. ATP + (R)-Lipoate <=> Diphosphate + Lipoyl-AMP (R07770, EC 6.3.1.20). Catalysed by medium-chain acyl-CoA ligase / lipoate-activating enzyme: ACSM1.
- 4-Fluoromuconolactone <=> 2-Maleylacetate. 4-Fluoromuconolactone + H2O <=> 2-Maleylacetate + Hydrofluoric acid (R08121, EC 3.1.1.45). Catalysed by carboxymethylenebutenolidase: CMBL.
- 9-cis-Retinol <=> 9-cis-Retinal. 9-cis-Retinol + NAD+ <=> 9-cis-Retinal + NADH + H+ (R08382, EC 1.1.1.315). Catalysed by 11-cis-retinol dehydrogenase / 3alpha-hydroxysteroid dehydrogenase: RDH5.
- 9-cis-Retinal <=> 9-cis-Retinoic acid. 9-cis-Retinal + Oxygen + H2O <=> 9-cis-Retinoic acid + Hydrogen peroxide (R08384, EC 1.2.3.1). Catalysed by aldehyde oxidase: AOX1, 113919964, 113920864.
- 9-cis-Retinal <=> 9-cis-Retinoic acid. 9-cis-Retinal + NAD+ + H2O <=> 9-cis-Retinoic acid + NADH + H+ (R08385, EC 1.2.1.36). Catalysed by retinal dehydrogenase: ALDH1A2, ALDH1A3, ALDH1A1.
- 9-cis-Retinol <=> 9-cis-Retinal. 9-cis-Retinol + NADP+ <=> 9-cis-Retinal + NADPH + H+ (R08383, EC 1.1.1.-). Catalysed by dehydrogenase/reductase SDR family member 4: 113910299; retinol dehydrogenase 11: RDH11; retinol dehydrogenase 12: RDH12.
- 5alpha-Pregnane-3,20-dione <=> Allopregnanolone. 5alpha-Pregnane-3,20-dione + NADPH + H+ <=> Allopregnanolone + NADP+ (R08957, EC 1.1.1.213). Catalysed by aldo-keto reductase family 1 member C3: 113921662.
- Allopregnanolone <=> 5alpha-Pregnane-3alpha,17alpha-diol-20-one. Allopregnanolone + [Reduced NADPH---hemoprotein reductase] + Oxygen <=> 5alpha-Pregnane-3alpha,17alpha-diol-20-one + [Oxidized NADPH---hemoprotein reductase] + H2O (R13213, EC 1.14.14.19). Catalysed by steroid 17alpha-monooxygenase / 17alpha-hydroxyprogesterone deacetylase: 113923407.
- 5alpha-Pregnan-20alpha-ol-3-one <=> 5alpha-Pregnane-3alpha,20alpha-diol. 5alpha-Pregnan-20alpha-ol-3-one + NADPH + H+ <=> 5alpha-Pregnane-3alpha,20alpha-diol + NADP+ (R08960, EC 1.1.1.213). Catalysed by aldo-keto reductase family 1 member C3: 113921662.
- N-Acetyl-D-galactosamine <=> N-Acetyl-alpha-D-galactosamine 1-phosphate. N-Acetyl-D-galactosamine + ATP <=> N-Acetyl-alpha-D-galactosamine 1-phosphate + ADP (R08967, EC 2.7.1.157). Catalysed by N-acetylgalactosamine kinase: GALK2 (113908962).
- Links Long-chain acyl-CoA and CoA. Long-chain acyl-CoA + H2O <=> Long-chain fatty acid + CoA (R09450, EC 3.1.2.2). Catalysed by acyl-coenzyme A thioesterase 1/2/4: 113909019, 113909876; acyl-coenzyme A thioesterase THEM4: THEM4 (113927968); acyl-coenzyme A thioesterase 7: ACOT7; acyl-coenzyme A thioesterase THEM5: THEM5 (113927953); acyl-coenzyme A thioesterase MBLAC2: MBLAC2 (113928778).
- Prostaglandin F2alpha <=> Prostaglandin H2. Thioredoxin + Prostaglandin H2 <=> Thioredoxin disulfide + Prostaglandin F2alpha (R09506, EC 1.11.1.20). Catalysed by prostamide/prostaglandin F2alpha synthase: PRXL2B (113939340).
- FADH2 <=> FAD. FAD + NADPH + H+ <=> FADH2 + NADP+ (R09520, EC 1.5.1.30). Catalysed by biliverdin reductase / flavin reductase: BLVRB.
- Phosphatidylinositol-3,4,5-trisphosphate <=> 1-Phosphatidyl-1D-myo-inositol 3,4-bisphosphate. Phosphatidylinositol-3,4,5-trisphosphate + H2O <=> 1-Phosphatidyl-1D-myo-inositol 3,4-bisphosphate + Orthophosphate (R09827, EC 3.1.3.36, 3.1.3.86). Catalysed by inositol polyphosphate 5-phosphatase INPP5B/F: OCRL, INPP5B; phosphatidylinositol-3,4,5-trisphosphate 5-phosphatase 1: INPP5D (113920107); phosphatidylinositol-3,4,5-trisphosphate 5-phosphatase 2: INPPL1 (113915112); inositol polyphosphate 5-phosphatase INPP5E: INPP5E; synaptojanin: SYNJ1, SYNJ2.
- Leukotriene C4 <=> Leukotriene D4. Leukotriene C4 + H2O <=> Leukotriene D4 + L-Glutamate (R09875, EC 3.4.19.14). Catalysed by gamma-glutamyltranspeptidase / glutathione hydrolase / leukotriene-C4 hydrolase: GGT1, GGT5.
- 2,3-Epoxymenaquinone <=> Menaquinol. 2,3-Epoxymenaquinone + Gla protein + H2O <=> Menaquinol + Gla protein precursor + CO2 + Oxygen (R09991, EC 4.1.1.90). Catalysed by vitamin K-dependent gamma-carboxylase: GGCX.
- 2,3-Epoxymenaquinone <=> Menaquinone. 2,3-Epoxymenaquinone + Dithiothreitol <=> Menaquinone + Oxidized dithiothreitol + H2O (R09992, EC 1.17.4.4). Catalysed by vitamin-K-epoxide reductase (warfarin-sensitive): VKORC1, VKORC1L1.
- Linamarin <=> Acetone cyanohydrin. Linamarin + H2O <=> Acetone cyanohydrin + beta-D-Glucose (R10040, EC 3.2.1.21). Catalysed by beta-glucosidase: 113925612.
- N-Acetylaspartylglutamylglutamate <=> N-Acetylaspartylglutamate. N-Acetylaspartylglutamylglutamate + H2O <=> N-Acetylaspartylglutamate + L-Glutamate (R10688, EC 3.4.17.21). Catalysed by glutamate carboxypeptidase II (folate hydrolase 1): FOLH1B (113913704).
- N-Acetylaspartylglutamate <=> N-Acetyl-L-aspartate. ATP + N-Acetyl-L-aspartate + L-Glutamate <=> ADP + Orthophosphate + N-Acetylaspartylglutamate (R10678, EC 6.3.2.41, 6.3.2.42). Catalysed by beta-citrylglutamate/N-acetylaspartylglutamate synthase: RIMKLB; N-acetylaspartylglutamate/N-acetylaspartylglutamylglutamate synthase: RIMKLA (113919895).
- N-Acetylaspartylglutamate <=> N-Acetyl-L-aspartate. N-Acetylaspartylglutamate + H2O <=> N-Acetyl-L-aspartate + L-Glutamate (R10687, EC 3.4.17.21). Catalysed by glutamate carboxypeptidase II (folate hydrolase 1): FOLH1B.
- N-Acetylaspartylglutamylglutamate <=> N-Acetylaspartylglutamate. ATP + N-Acetylaspartylglutamate + L-Glutamate <=> ADP + Orthophosphate + N-Acetylaspartylglutamylglutamate (R10693, EC 6.3.2.42). Catalysed by N-acetylaspartylglutamate/N-acetylaspartylglutamylglutamate synthase: RIMKLA.
- Very-long-chain (3R)-3-hydroxyacyl-CoA <=> Very-long-chain 3-oxoacyl-CoA. Very-long-chain (3R)-3-hydroxyacyl-CoA + NADP+ <=> Very-long-chain 3-oxoacyl-CoA + NADPH + H+ (R10826, EC 1.1.1.330). Catalysed by 17beta-estradiol 17-dehydrogenase / very-long-chain 3-oxoacyl-CoA reductase: HSD17B12, 113920142.
- Very-long-chain (3R)-3-hydroxyacyl-CoA <=> Very-long-chain trans-2,3-dehydroacyl-CoA. Very-long-chain (3R)-3-hydroxyacyl-CoA <=> Very-long-chain trans-2,3-dehydroacyl-CoA + H2O (R10827, EC 4.2.1.134). Catalysed by very-long-chain (3R)-3-hydroxyacyl-CoA dehydratase: HACD3 (113909520), HACD2 (113916855), HACD1 (113922773), HACD4 (113934418).
- 1-Phosphatidyl-1D-myo-inositol 3,5-bisphosphate <=> 1-Phosphatidyl-1D-myo-inositol 5-phosphate. 1-Phosphatidyl-1D-myo-inositol 3,5-bisphosphate + H2O <=> 1-Phosphatidyl-1D-myo-inositol 5-phosphate + Orthophosphate (R10928, EC 3.1.3.95). Catalysed by myotubularin: MTM1; myotubularin-related protein 1/2: MTMR2 (113914393), MTMR1 (113930649), 113936350; myotubularin-related protein 3/4: MTMR3 (113912245), MTMR4 (113939790); myotubularin-related protein 6/7/8: MTMR6 (113919705), MTMR7 (113925952); myotubularin-related protein 14: MTMR14 (113917458).
- 1-Phosphatidyl-1D-myo-inositol 5-phosphate <=> 1-Phosphatidyl-D-myo-inositol 4,5-bisphosphate. ATP + 1-Phosphatidyl-1D-myo-inositol 5-phosphate <=> ADP + 1-Phosphatidyl-D-myo-inositol 4,5-bisphosphate (R05803, EC 2.7.1.149). Catalysed by 1-phosphatidylinositol-5-phosphate 4-kinase: PIP4K2A (113921686), PIP4K2C (113922526), PIP4K2B (113939342).
- (S)-2-Aminobutanoate <=> 2-Oxobutanoate. (S)-2-Aminobutanoate + 2-Oxoglutarate <=> 2-Oxobutanoate + L-Glutamate (R10991, EC 2.6.1.42). Catalysed by branched-chain amino acid aminotransferase: BCAT1, BCAT2.
- (S)-2-Aminobutanoate <=> 2-Oxobutanoate. L-Alanine + 2-Oxobutanoate <=> Pyruvate + (S)-2-Aminobutanoate (R10992, EC 2.6.1.44). Catalysed by alanine-glyoxylate transaminase / (R)-3-amino-2-methylpropionate-pyruvate transaminase: AGXT2.
- (S)-2-Aminobutanoate <=> gamma-L-Glutamyl-L-2-aminobutyrate. ATP + L-Glutamate + (S)-2-Aminobutanoate <=> ADP + Orthophosphate + gamma-L-Glutamyl-L-2-aminobutyrate (R10993, EC 6.3.2.2). Catalysed by glutamate---cysteine ligase catalytic subunit: GCLC; glutamate---cysteine ligase regulatory subunit: GCLM.
- gamma-L-Glutamyl-L-2-aminobutyrate <=> Ophthalmate. ATP + gamma-L-Glutamyl-L-2-aminobutyrate + Glycine <=> ADP + Orthophosphate + Ophthalmate (R10994, EC 6.3.2.3). Catalysed by glutathione synthase: GSS.
- Isomaltose <=> D-Glucose. Isomaltose + H2O <=> alpha-D-Glucose + D-Glucose (R01718, EC 3.2.1.10). Catalysed by sucrase-isomaltase: SI.
- 1-Phosphatidyl-1D-myo-inositol 3,5-bisphosphate <=> 1-Phosphatidyl-1D-myo-inositol 3-phosphate. 1-Phosphatidyl-1D-myo-inositol 3,5-bisphosphate + H2O <=> 1-Phosphatidyl-1D-myo-inositol 3-phosphate + Orthophosphate (R12124, EC 3.1.3.-). Catalysed by phosphatidylinositol 3,5-bisphosphate 5-phosphatase: FIG4 (113927277).
- Polyprenol <=> Dolichol. Dolichol + NADP+ <=> Polyprenol + NADPH + H+ (R12299, EC 1.3.1.94). Catalysed by 3-oxo-5-alpha-steroid 4-dehydrogenase 3 / polyprenol reductase: SRD5A3.
- Dolichol <=> Dolichyl phosphate. CTP + Dolichol <=> CDP + Dolichyl phosphate (R01018, EC 2.7.1.108). Catalysed by dolichol kinase: DOLK (113934415).
- Dolichol <=> Dolichal. Dolichol + NADP+ <=> Dolichal + NADPH + H+ (R13403, EC 1.1.1.441). Catalysed by polyprenol dehydrogenase [NAD(P)H]: DHRSX (113930841).
- Dolichal <=> ditrans,polycis-Polyprenal. Dolichal + NADP+ <=> ditrans,polycis-Polyprenal + NADPH + H+ (R13444, EC 1.3.1.94). Catalysed by 3-oxo-5-alpha-steroid 4-dehydrogenase 3 / polyprenol reductase: SRD5A3.
- C22972 <=> C22966 + Hexadecanoic acid. C22972 + H2O <=> C22966 + Hexadecanoic acid (R12687, EC 3.-.-.-). Catalysed by GPI inositol-deacylase: PGAP1.
- C22966 <=> C22967. C22966 + H2O <=> C22967 + Unsaturated fatty acid (R13395, EC 3.1.1.-). Catalysed by post-GPI attachment to proteins factor 3: PGAP3.
- Daidzin <=> Daidzein. Daidzin + H2O <=> Daidzein + beta-D-Glucose (R13051, EC 3.2.1.21). Catalysed by beta-glucosidase: 113925612.
- Sialyl-3-paragloboside <=> IV4GalNAcb-SPG ganglioside. Sialyl-3-paragloboside + UDP-N-acetyl-D-galactosamine <=> IV4GalNAcb-SPG ganglioside + UDP (R13169, EC 2.4.1.165). Catalysed by beta-1,4-N-acetylgalactosaminyltransferase 2: B4GALNT2 (113908180).
- Globo-H <=> Globo-A. Globo-H + UDP-N-acetyl-D-galactosamine <=> Globo-A + UDP (R13171, EC 2.4.1.40). Catalysed by histo-blood group ABO system transferase: 113908490, ABO, 113933904, 113939818, 118356212, 118356899, 118357368.
- Globo-H <=> Globo-B. Globo-H + UDP-D-galactose <=> Globo-B + UDP (R13172, EC 2.4.1.37). Catalysed by histo-blood group ABO system transferase: 113908490, ABO, 113933904, 113939818, 118356212, 118356899, 118357368.
- Type II A antigen <=> III3,IV2Fuca,IV3GalNAca-nLc4-Cer. Type II A antigen + GDP-L-fucose <=> III3,IV2Fuca,IV3GalNAca-nLc4-Cer + GDP (R13173, EC 2.4.1.65). Catalysed by galactoside 3(4)-fucosyltransferase 3: 113916121.
- 5alpha-Pregnane-3,20-dione <=> 5alpha-Pregnan-17alpha-ol-3,20-dione. 5alpha-Pregnane-3,20-dione + [Reduced NADPH---hemoprotein reductase] + Oxygen <=> 5alpha-Pregnan-17alpha-ol-3,20-dione + [Oxidized NADPH---hemoprotein reductase] + H2O (R13212, EC 1.14.14.19). Catalysed by steroid 17alpha-monooxygenase / 17alpha-hydroxyprogesterone deacetylase: 113923407.
- (GlcN)1 (Man)3 (EtN)2 (P)2 (protein)1 (Ino-P)1 <=> (GalNAc)1 (GlcN)1 (Man)3 (EtN)2 (P)2 (protein)1 (Ino-P)1. UDP-N-acetyl-D-galactosamine + G13046 <=> UDP + G13350 (R13390). Catalysed by post-GPI attachment to proteins factor 4: PGAP4 (113934772).
- (GalNAc)1 (GlcN)1 (Man)3 (EtN)2 (P)2 (protein)1 (Ino-P)1 <=> (Gal)1 (GalNAc)1 (GlcN)1 (Man)3 (EtN)2 (P)2 (protein)1 (Ino-P)1. UDP-D-galactose + G13350 <=> UDP + G13351 (R13391, EC 2.4.1.62). Catalysed by ganglioside galactosyltransferase: B3GALT4.
- Polyprenol <=> ditrans,polycis-Polyprenal. Polyprenol + NAD+ <=> ditrans,polycis-Polyprenal + NADH + H+ (R13402, EC 1.1.1.441). Catalysed by polyprenol dehydrogenase [NAD(P)H]: DHRSX.

The pathway described above: Metabolic pathways - Zalophus californianus (California sea lion)
KEGG pathway zca01100
